One subsystem of AGORA2 Streptococcus pneumoniae ATCC 700669, a genome-scale metabolic model of Streptococcus pneumoniae ATCC 700669, version 2.01: 11 reactions and 10 genes.

reaction | equation | compartment | EC | gene rule | PMID
3,4-Dihydroxy-2-butanone-4-phosphate synthase | D-ribulose 5-phosphate(2-) => 3,4-dihydroxy-2-butanone 4-phosphate + Formate + H+ | cytosol | 4.1.99.12 | 561276.4.194_6.peg | -
riboflavin synthase | 4-(1-D-Ribitylamino)-5-aminouracil + 3,4-dihydroxy-2-butanone 4-phosphate => 6,7-Dimethyl-8-(1-D-ribityl)lumazine + 2 H2O + phosphate | cytosol | 2.5.1.9 | 561276.4.193_8.peg | -
riboflavin synthase | 2 6,7-Dimethyl-8-(1-D-ribityl)lumazine => 4-(1-D-Ribitylamino)-5-aminouracil + Riboflavin | cytosol | 2.5.1.9 | 561276.4.195_10.peg | -
Riboflavin Kinase | ATP + Riboflavin => ADP + FMN + H+ | cytosol | 2.7.1.26 | 561276.4.1098_19_17.peg | -
FMN Adenylyltransferase | ATP + FMN + H+ => FAD + Diphosphate | cytosol | 2.7.7.2 | 561276.4.1098_19_17.peg | -
diaminohydroxyphosphoribosylaminopryrimidine deaminase (25drapp) | 2,5-Diamino-6-(ribosylamino)-4-(3H)-pyrimidinone 5-phosphate + H2O + H+ => 5-Amino-6-(5-phosphoribosylamino)uracil + Ammonium | cytosol | 3.5.4.26 | 561276.4.196_2_5.peg | -
5-amino-6-(5-phosphoribosylamino)uracil reductase | 5-Amino-6-(5-phosphoribosylamino)uracil + H+ + NADPH => 5-Amino-6-(5-phosphoribitylamino)uracil + NADP+ | cytosol | 1.1.1.193 | 561276.4.196_2_5.peg | -
Ferroxidase | 4 Fe2+ + 4 H+ + O2 => 4 Fe3+ + 2 H2O | cytosol | 1.16.3.1 | SPN23F_RS08010 | -
GTP cyclohydrolase II | GTP + 3 H2O => 2,5-Diamino-6-hydroxy-4-(5-phosphoribosylamino)-pyrimidine + Formate + 2 H+ + Diphosphate | cytosol | 3.5.4.25 | 561276.4.194_6.peg | -
diaminohydroxyphosphoribosylaminopyrimidine deaminase | 2,5-Diamino-6-hydroxy-4-(5-phosphoribosylamino)-pyrimidine + H2O + H+ => 5-Amino-6-(5-phosphoribosylamino)uracil + Ammonium | cytosol | 3.5.4.26 | SPN23F_RS00925 and SPN23F_RS00925 | -
GTP diphosphokinase | ATP + GTP => AMP + Guanosine 3-diphosphate 5-triphosphate + H+ | cytosol | 2.7.6.5 | SPN23F_RS08290 or (SPN23F_RS06350 or SPN23F_RS05185) | -

Genes: 561276.4.196_2_5.peg, 561276.4.194_6.peg, SPN23F_RS00925, SPN23F_RS08010, 561276.4.1098_19_17.peg, SPN23F_RS08290, SPN23F_RS06350, SPN23F_RS05185, 561276.4.193_8.peg, 561276.4.195_10.peg

Subsystem: Vitamin B2 metabolism